# Pyruvate metabolism - Paracoccus sp. AK26
KEGG pathway paak00620
Organism: Paracoccus sp. AK26 (Prokaryotes > Bacteria > Alphaproteobacteria > Paracoccus)
Derived from the reference map by orthology, which does not show that the pathway is active here.
Class: Metabolism > Carbohydrate metabolism

Pyruvate oxidation, pyruvate => acetyl-CoA (module M00307, complete in this genome)
1) Pyruvate + Thiamin diphosphate => 2-(alpha-Hydroxyethyl)thiamine diphosphate. Pyruvate + Thiamin diphosphate <=> 2-(alpha-Hydroxyethyl)thiamine diphosphate + CO2 (R00014, EC 1.2.4.1). Catalysed by pyruvate dehydrogenase E1 component subunit alpha: pdhA (FIU66_03290); pyruvate dehydrogenase E1 component subunit beta: FIU66_03285.
2) 2-(alpha-Hydroxyethyl)thiamine diphosphate + Enzyme N6-(lipoyl)lysine <=> [Dihydrolipoyllysine-residue acetyltransferase] S-acetyldihydrolipoyllysine + Thiamin diphosphate (R03270, EC 1.2.4.1). Catalysed by pyruvate dehydrogenase E1 component subunit alpha: pdhA; pyruvate dehydrogenase E1 component subunit beta: FIU66_03285.
3) [Dihydrolipoyllysine-residue acetyltransferase] S-acetyldihydrolipoyllysine <=> Acetyl-CoA + Enzyme N6-(dihydrolipoyl)lysine. Acetyl-CoA + Enzyme N6-(dihydrolipoyl)lysine <=> CoA + [Dihydrolipoyllysine-residue acetyltransferase] S-acetyldihydrolipoyllysine (R02569, EC 2.3.1.12). Catalysed by pyruvate dehydrogenase E2 component (dihydrolipoyllysine-residue acetyltransferase): FIU66_03280.
* Alternative to steps 1-3: Pyruvate => Acetyl-CoA. Pyruvate + CoA + NAD+ <=> Acetyl-CoA + CO2 + NADH + H+ (R00209, EC 1.2.1.104). Catalysed by pyruvate dehydrogenase E1 component subunit alpha: pdhA; pyruvate dehydrogenase E1 component subunit beta: FIU66_03285; dihydrolipoyl dehydrogenase: lpdA (FIU66_10100), lpdA (FIU66_03780), FIU66_07495; pyruvate dehydrogenase E2 component (dihydrolipoyllysine-residue acetyltransferase): FIU66_03280.
4) Enzyme N6-(dihydrolipoyl)lysine <=> Enzyme N6-(lipoyl)lysine. Enzyme N6-(dihydrolipoyl)lysine + NAD+ <=> Enzyme N6-(lipoyl)lysine + NADH + H+ (R07618, EC 1.8.1.4). Catalysed by dihydrolipoyl dehydrogenase: lpdA, FIU66_07495.

Phosphate acetyltransferase-acetate kinase pathway, acetyl-CoA => acetate (module M00579, complete in this genome)
1) Acetyl-CoA <=> Acetyl phosphate. Acetyl-CoA + Orthophosphate <=> CoA + Acetyl phosphate (R00230, EC 2.3.1.8). Catalysed by phosphate acetyltransferase: FIU66_15640, FIU66_15935.
2) Acetyl phosphate <=> Acetate. ATP + Acetate <=> ADP + Acetyl phosphate (R00315, EC 2.7.2.1). Catalysed by acetate kinase: FIU66_15930, FIU66_15645.

CAM (Crassulacean acid metabolism), light (module M00169, complete in this genome)
1) (S)-Malate <=> Pyruvate + CO2. (S)-Malate + NADP+ <=> Pyruvate + CO2 + NADPH + H+ (R00216, EC 1.1.1.40). Catalysed by malate dehydrogenase (oxaloacetate-decarboxylating)(NADP+): FIU66_00675, FIU66_07865.
2) Pyruvate <=> Phosphoenolpyruvate. ATP + Pyruvate + Orthophosphate <=> AMP + Phosphoenolpyruvate + Diphosphate (R00206, EC 2.7.9.1). Catalysed by pyruvate, orthophosphate dikinase: FIU66_10125.

Further reactions
* Oxaloacetate <=> (S)-Malate. (S)-Malate + NAD+ <=> Oxaloacetate + NADH + H+ (R00342, EC 1.1.1.37). Catalysed by malate dehydrogenase: mdh (FIU66_10040).
* Phosphoenolpyruvate => Pyruvate. ATP + Pyruvate <=> ADP + Phosphoenolpyruvate (R00200, EC 2.7.1.40). Catalysed by pyruvate kinase: pyk (FIU66_07660).
* Acetate <=> Acetyl adenylate. ATP + Acetate <=> Diphosphate + Acetyl adenylate (R00316, EC 6.2.1.1). Catalysed by acetyl-CoA synthetase: acs (FIU66_16105), acs (FIU66_00885), acs (FIU66_03795).
* Acetyl adenylate <=> Acetyl-CoA. Acetyl adenylate + CoA <=> AMP + Acetyl-CoA (R00236, EC 6.2.1.1). Catalysed by acetyl-CoA synthetase: acs.
* Acetyl-CoA => Acetoacetyl-CoA. 2 Acetyl-CoA <=> CoA + Acetoacetyl-CoA (R00238, EC 2.3.1.9). Catalysed by acetyl-CoA C-acetyltransferase: FIU66_15685, FIU66_00310, FIU66_00795, FIU66_02500, FIU66_06490.
* Acetyl-CoA => (S)-Malate. (S)-Malate + CoA <=> Acetyl-CoA + H2O + Glyoxylate (R00472, EC 2.3.3.9). Catalysed by malate synthase: FIU66_01990.
* Pyruvate => Oxaloacetate. ATP + Pyruvate + HCO3- <=> ADP + Orthophosphate + Oxaloacetate (R00344, EC 6.4.1.1). Catalysed by pyruvate carboxylase: FIU66_08085.
* Pyruvate => Acetate. Pyruvate + Ubiquinone + H2O <=> Acetate + Ubiquinol + CO2 (R03145, EC 1.2.5.1). Catalysed by pyruvate dehydrogenase (quinone): FIU66_15490.
* Acetyl-CoA => Malonyl-CoA. ATP + Acetyl-CoA + HCO3- <=> ADP + Orthophosphate + Malonyl-CoA (R00742, EC 6.4.1.2). Catalysed by acetyl-CoA carboxylase, biotin carboxylase subunit: accC (FIU66_06380); acetyl-CoA carboxylase carboxyl transferase subunit alpha: FIU66_02555; acetyl-CoA carboxylase carboxyl transferase subunit beta: FIU66_01945; acetyl-CoA carboxylase biotin carboxyl carrier protein: accB (FIU66_06385); acetyl-CoA/propionyl-CoA/long-chain acyl-CoA carboxylase, biotin carboxylase, biotin carboxyl carrier protein: FIU66_00330.
* Acetyl-CoA => alpha-Isopropylmalate. alpha-Isopropylmalate + CoA <=> Acetyl-CoA + 3-Methyl-2-oxobutanoic acid + H2O (R01213, EC 2.3.3.13). Catalysed by 2-isopropylmalate synthase: FIU66_12285.
* (R)-Lactate => Pyruvate. (R)-Lactate + 2 Ferricytochrome c <=> Pyruvate + 2 Ferrocytochrome c + 2 H+ (R00197, EC 1.1.2.4). Catalysed by D-lactate dehydrogenase (cytochrome): FIU66_10610.
* Oxaloacetate <=> Phosphoenolpyruvate. ATP + Oxaloacetate <=> ADP + Phosphoenolpyruvate + CO2 (R00341, EC 4.1.1.49). Catalysed by phosphoenolpyruvate carboxykinase (ATP): FIU66_11200.
* Phosphoenolpyruvate => Pyruvate. Nucleoside triphosphate + Pyruvate <=> NDP + Phosphoenolpyruvate (R02320, EC 2.7.1.40). Catalysed by pyruvate kinase: pyk.
* (S)-Malate <=> Fumarate. (S)-Malate <=> Fumarate + H2O (R01082, EC 4.2.1.2). Catalysed by fumarate hydratase, class II: fumC (FIU66_06015).
* (S)-Lactate => Pyruvate. (S)-Lactate + 2 Ferricytochrome c <=> Pyruvate + 2 Ferrocytochrome c + 2 H+ (R00196, EC 1.1.2.3). Catalysed by L-lactate dehydrogenase (cytochrome): FIU66_07560.
* Ethanol <=> Acetaldehyde. Ethanol + NADP+ <=> Acetaldehyde + NADPH + H+ (R00746, EC 1.1.1.2). Catalysed by alcohol dehydrogenase (NADP+): FIU66_01080.
* Acetaldehyde <=> Acetate. Acetaldehyde + NAD+ + H2O <=> Acetate + NADH + H+ (R00710, EC 1.2.1.3). Catalysed by aldehyde dehydrogenase (NAD+): FIU66_01540, FIU66_02895.
* Acetaldehyde <=> Acetate. Acetaldehyde + NADP+ + H2O <=> Acetate + NADPH + H+ (R00711, EC 1.2.1.-). Catalysed by aldehyde dehydrogenase: FIU66_13430.
* Ethanol <=> Acetaldehyde. Ethanol + NAD+ <=> Acetaldehyde + NADH + H+ (R00754, EC 1.1.1.1). Catalysed by S-(hydroxymethyl)glutathione dehydrogenase / alcohol dehydrogenase: FIU66_13735.
* (R)-S-Lactoylglutathione => (R)-Lactate. (R)-S-Lactoylglutathione + H2O <=> Glutathione + (R)-Lactate (R01736, EC 3.1.2.6). Catalysed by hydroxyacylglutathione hydrolase: gloB (FIU66_05770).
* (R)-Lactaldehyde <=> Methylglyoxal. (R)-Lactaldehyde + NAD+ <=> Methylglyoxal + NADH + H+ (R02527, EC 1.1.1.79). Catalysed by glyoxylate/hydroxypyruvate reductase: FIU66_12250.
* Methylglyoxal => Pyruvate. Methylglyoxal + NAD+ + H2O <=> Pyruvate + NADH + H+ (R00203, EC 1.2.1.22). Catalysed by lactaldehyde dehydrogenase / glycolaldehyde dehydrogenase: FIU66_14800.
* (S)-Lactaldehyde => (S)-Lactate. (S)-Lactaldehyde + NAD+ + H2O <=> (S)-Lactate + NADH + H+ (R01446, EC 1.2.1.22). Catalysed by lactaldehyde dehydrogenase / glycolaldehyde dehydrogenase: FIU66_14800.
* (R)-S-Lactoylglutathione <=> Methylglyoxal. (R)-S-Lactoylglutathione <=> Glutathione + Methylglyoxal (R02530, EC 4.4.1.5). Catalysed by lactoylglutathione lyase: FIU66_11080, FIU66_06100.
* Ethanol <=> Acetaldehyde. Ethanol + 2 Ferricytochrome c <=> 2 Ferrocytochrome c + Acetaldehyde + 2 H+ (R05198, EC 1.1.2.8). Catalysed by alcohol dehydrogenase (cytochrome c): FIU66_16645.

Modules complete in this genome
* Phosphate acetyltransferase-acetate kinase pathway, acetyl-CoA => acetate (M00579)
* Pyruvate oxidation, pyruvate => acetyl-CoA (M00307)
* CAM (Crassulacean acid metabolism), light (M00169)
